504 (emmaatlls/git_repository_emma): Central Metabolism
Organism: an organism or community that the file does not name
4 reactions and 6 genes.
The model file names no subsystems; reactions are grouped by the subsystem or pathway that their identifiers have in BiGG, VMH, KEGG or MetaCyc, so a group may be only a fragment of its pathway.

reaction | equation | compartment | EC | gene rule | PMID
Glycerol-3-phosphate dehydrogenase (FAD) | Flavin adenine dinucleotide oxidized + Glycerol 3-phosphate ⇌ Dihydroxyacetone phosphate + Flavin adenine dinucleotide reduced | cytosol | 1.1.5.3, 1.1.99.5 | BJFLDI_00468 | -
Isobutyryl-CoA mutase | Butanoyl-CoA ⇌ Isobutyryl-CoA | cytosol | 5.4.99.13 | BJFLDI_02748 | -
Inositol 2-dehydrogenase | Myo-Inositol + Nicotinamide adenine dinucleotide → 2-Inosose + H+ + Nicotinamide adenine dinucleotide - reduced | cytosol | 1.1.1.18 | BJFLDI_01976 | -
3-oxoacid CoA-transferase (Succinyl-CoA: acetoacetate) | Acetoacetate + Succinyl-CoA ⇌ Acetoacetyl-CoA + Succinate | cytosol | 2.8.3.5 | BJFLDI_04526 or (BJFLDI_05867 and BJFLDI_05868) | -